# Metabolic pathways - Bartonella tribocorum BM1374166 (part 2 of 4)
KEGG pathway btx01100
Organism: Bartonella tribocorum BM1374166 (Prokaryotes > Bacteria > Alphaproteobacteria > Bartonella)
Genes are placed on KEGG's reference pathway by orthology. The organism may not use every step.

[Pyrimidine ribonucleotide biosynthesis, UMP => UDP/UTP,CDP/CTP (module M00052, complete in this genome)]
3) UTP <=> CTP. ATP + UTP + Ammonia <=> ADP + Orthophosphate + CTP (R00571, EC 6.3.4.2). Catalysed by CTP synthase: pyrG (BM1374166_00795). Alternatively: ATP + UTP + L-Glutamine + H2O <=> ADP + Orthophosphate + CTP + L-Glutamate (R00573, EC 6.3.4.2). Catalysed by CTP synthase: pyrG.
4) CTP <=> CDP. ATP + CDP <=> ADP + CTP (R00570, EC 2.7.4.6). Catalysed by nucleoside-diphosphate kinase: ndk.

[Pentose phosphate pathway, non-oxidative phase, fructose-6P => ribose-5P (module M00007, complete in this genome)]
1) D-Fructose 6-phosphate + D-Glyceraldehyde 3-phosphate <=> D-Erythrose 4-phosphate + D-Xylulose 5-phosphate (R01067, EC 2.2.1.1). Catalysed by transketolase: tktA (BM1374166_02107).
2) D-Erythrose 4-phosphate + D-Fructose 6-phosphate <=> Sedoheptulose 7-phosphate + D-Glyceraldehyde 3-phosphate. Sedoheptulose 7-phosphate + D-Glyceraldehyde 3-phosphate <=> D-Erythrose 4-phosphate + D-Fructose 6-phosphate (R08575, EC 2.2.1.2). Catalysed by transaldolase: talC (BM1374166_02147).
3) Sedoheptulose 7-phosphate + D-Glyceraldehyde 3-phosphate <=> D-Ribose 5-phosphate + D-Xylulose 5-phosphate (R01641, EC 2.2.1.1). Catalysed by transketolase: tktA.
4) D-Xylulose 5-phosphate <=> D-Ribulose 5-phosphate. D-Ribulose 5-phosphate <=> D-Xylulose 5-phosphate (R01529, EC 5.1.3.1). Catalysed by ribulose-phosphate 3-epimerase: rpe (BM1374166_01282).
5) D-Ribulose 5-phosphate <=> D-Ribose 5-phosphate. D-Ribose 5-phosphate <=> D-Ribulose 5-phosphate (R01056, EC 5.3.1.6). Catalysed by ribose 5-phosphate isomerase A: rpiA (BM1374166_00870).

[Coenzyme A biosynthesis, pantothenate => CoA (module M00120, complete in this genome)]
1) Pantothenate <=> D-4'-Phosphopantothenate. ATP + Pantothenate <=> ADP + D-4'-Phosphopantothenate (R03018, EC 2.7.1.33). Catalysed by type I pantothenate kinase: coaA (BM1374166_00206).
2) D-4'-Phosphopantothenate <=> (R)-4'-Phosphopantothenoyl-L-cysteine. CTP + D-4'-Phosphopantothenate + L-Cysteine <=> CMP + Diphosphate + (R)-4'-Phosphopantothenoyl-L-cysteine (R04231, EC 6.3.2.5). Catalysed by phosphopantothenoylcysteine decarboxylase / phosphopantothenate---cysteine ligase: dfp (BM1374166_00035).
3) (R)-4'-Phosphopantothenoyl-L-cysteine <=> Pantetheine 4'-phosphate. (R)-4'-Phosphopantothenoyl-L-cysteine <=> Pantetheine 4'-phosphate + CO2 (R03269, EC 4.1.1.36). Catalysed by phosphopantothenoylcysteine decarboxylase / phosphopantothenate---cysteine ligase: dfp.
4) Pantetheine 4'-phosphate <=> Dephospho-CoA. ATP + Pantetheine 4'-phosphate <=> Diphosphate + Dephospho-CoA (R03035, EC 2.7.7.3). Catalysed by pantetheine-phosphate adenylyltransferase: coaD (BM1374166_01366).
5) Dephospho-CoA <=> CoA. ATP + Dephospho-CoA <=> ADP + CoA (R00130, EC 2.7.1.24). Catalysed by dephospho-CoA kinase: coaE (BM1374166_00004).

[Adenine ribonucleotide biosynthesis, IMP => ADP,ATP (module M00049, complete in this genome)]
1) IMP <=> N6-(1,2-Dicarboxyethyl)-AMP. GTP + IMP + L-Aspartate <=> GDP + Orthophosphate + N6-(1,2-Dicarboxyethyl)-AMP (R01135, EC 6.3.4.4). Catalysed by adenylosuccinate synthase: purA (BM1374166_00531).
2) N6-(1,2-Dicarboxyethyl)-AMP <=> AMP. N6-(1,2-Dicarboxyethyl)-AMP <=> Fumarate + AMP (R01083, EC 4.3.2.2). Catalysed by adenylosuccinate lyase: purB.
3) AMP <=> ADP. ATP + AMP <=> 2 ADP (R00127, EC 2.7.4.3). Catalysed by adenylate kinase: adk (BM1374166_01421).
4) ADP <=> ATP. ATP + NDP <=> ADP + Nucleoside triphosphate (R00331, EC 2.7.4.6). Catalysed by nucleoside-diphosphate kinase: ndk.

[C1-unit interconversion, prokaryotes (module M00140, complete in this genome)]
1) Tetrahydrofolate <=> 5,10-Methylenetetrahydrofolate. 5,10-Methylenetetrahydrofolate + Glycine + H2O <=> Tetrahydrofolate + L-Serine (R00945, EC 2.1.2.1). Catalysed by glycine hydroxymethyltransferase: glyA (BM1374166_01251).
2) 5,10-Methylenetetrahydrofolate <=> 5,10-Methenyltetrahydrofolate. 5,10-Methylenetetrahydrofolate + NADP+ <=> 5,10-Methenyltetrahydrofolate + NADPH (R01220, EC 1.5.1.5). Catalysed by methylenetetrahydrofolate dehydrogenase (NADP+) / methenyltetrahydrofolate cyclohydrolase: folD (BM1374166_00564).
3) 5,10-Methenyltetrahydrofolate <=> 10-Formyltetrahydrofolate. 5,10-Methenyltetrahydrofolate + H2O <=> 10-Formyltetrahydrofolate + H+ (R01655, EC 3.5.4.9). Catalysed by methylenetetrahydrofolate dehydrogenase (NADP+) / methenyltetrahydrofolate cyclohydrolase: folD.
4) 10-Formyltetrahydrofolate <=> Tetrahydrofolate. Tetrahydrofolate + Formate + ATP <=> ADP + Orthophosphate + 10-Formyltetrahydrofolate (R00943, EC 6.3.4.3). Catalysed by formate--tetrahydrofolate ligase: fhs (BM1374166_00128).

[Entner-Doudoroff pathway, glucose-6P => glyceraldehyde-3P + pyruvate (module M00008, complete in this genome)]
1) beta-D-Glucose 6-phosphate <=> D-Glucono-1,5-lactone 6-phosphate. beta-D-Glucose 6-phosphate + NADP+ <=> D-Glucono-1,5-lactone 6-phosphate + NADPH + H+ (R02736, EC 1.1.1.363, 1.1.1.49). Catalysed by glucose-6-phosphate 1-dehydrogenase: zwf (BM1374166_00561).
2) D-Glucono-1,5-lactone 6-phosphate <=> 6-Phospho-D-gluconate. D-Glucono-1,5-lactone 6-phosphate + H2O <=> 6-Phospho-D-gluconate (R02035, EC 3.1.1.31). Catalysed by 6-phosphogluconolactonase: pgl (BM1374166_00562).
3) 6-Phospho-D-gluconate <=> 2-Dehydro-3-deoxy-6-phospho-D-gluconate. 6-Phospho-D-gluconate <=> 2-Dehydro-3-deoxy-6-phospho-D-gluconate + H2O (R02036, EC 4.2.1.12). Catalysed by phosphogluconate dehydratase: edd (BM1374166_00563).
4) 2-Dehydro-3-deoxy-6-phospho-D-gluconate <=> D-Glyceraldehyde 3-phosphate + Pyruvate (R05605, EC 4.1.2.14). Catalysed by 2-dehydro-3-deoxyphosphogluconate aldolase / (4S)-4-hydroxy-2-oxoglutarate aldolase: eda (BM1374166_01652).

[Glycine cleavage system (module M00621, complete in this genome)]
1) Glycine + Lipoylprotein <=> [Protein]-S8-aminomethyldihydrolipoyllysine + CO2 (R03425, EC 1.4.4.2). Catalysed by glycine cleavage system P protein (glycine dehydrogenase): gcvP (BM1374166_01655).
2) [Protein]-S8-aminomethyldihydrolipoyllysine + Tetrahydrofolate <=> Dihydrolipoylprotein + 5,10-Methylenetetrahydrofolate + Ammonia (R04125, EC 2.1.2.10). Catalysed by glycine cleavage system T protein (aminomethyltransferase): gcvT (BM1374166_01657).
3) Dihydrolipoylprotein <=> Lipoylprotein. Dihydrolipoylprotein + NAD+ <=> Lipoylprotein + NADH + H+ (R03815, EC 1.8.1.4). Catalysed by dihydrolipoyl dehydrogenase: pdhD1, pdhD2.
4) From the substrate of step 2: Glycine + Tetrahydrofolate <=> Ammonia + 5,10-Methylenetetrahydrofolate. Glycine + Tetrahydrofolate + NAD+ <=> 5,10-Methylenetetrahydrofolate + Ammonia + CO2 + NADH + H+ (R01221, EC 1.4.1.27). Catalysed by glycine cleavage system P protein (glycine dehydrogenase): gcvP; dihydrolipoyl dehydrogenase: pdhD1, pdhD2; glycine cleavage system T protein (aminomethyltransferase): gcvT; glycine cleavage system H protein: gcvH (BM1374166_01656).

[Fatty acid biosynthesis, initiation (module M00082, complete in this genome)]
1) Acetyl-CoA <=> Malonyl-CoA. ATP + Acetyl-CoA + HCO3- <=> ADP + Orthophosphate + Malonyl-CoA (R00742, EC 6.4.1.2). Catalysed by acetyl-CoA carboxylase, biotin carboxylase subunit: accC (BM1374166_01055); acetyl-CoA carboxylase carboxyl transferase subunit alpha: accA (BM1374166_02299); acetyl-CoA carboxylase carboxyl transferase subunit beta: accD (BM1374166_00033); acetyl-CoA carboxylase biotin carboxyl carrier protein: accB (BM1374166_01056).
2) Malonyl-CoA <=> Malonyl-[acyl-carrier protein]. Malonyl-CoA + Acyl-carrier protein <=> CoA + Malonyl-[acyl-carrier protein] (R01626, EC 2.3.1.39). Catalysed by [acyl-carrier-protein] S-malonyltransferase: fabD (BM1374166_00755).
3) From the substrate of step 1: Acetyl-CoA <=> Acetyl-[acyl-carrier protein]. Reaction R01624. No gene is listed for this step.
4) Acetyl-[acyl-carrier protein] + Malonyl-[acyl-carrier protein] <=> Acetoacetyl-[acp]. Reaction R04355 (fabB, fabF1, fabF2, fabF3), as in step 1 of module M00083.
Alternative to steps 3-4: Acetyl-CoA + Malonyl-[acyl-carrier protein] <=> Acetoacetyl-[acp]. Acetyl-CoA + Malonyl-[acyl-carrier protein] <=> Acetoacetyl-[acp] + CoA + CO2 (R10707, EC 2.3.1.180). Catalysed by 3-oxoacyl-[acyl-carrier-protein] synthase III: fabH (BM1374166_01242).

[Lipoic acid biosynthesis, plants and bacteria, octanoyl-ACP => dihydrolipoyl-E2/H (module M00881, complete in this genome)]
1) Octanoyl-[acp] <=> [Lipoyl-carrier protein E2]-N6-octanoyl-L-lysine. Octanoyl-[acp] + Lipoyl-carrier protein E2 <=> [Lipoyl-carrier protein E2]-N6-octanoyl-L-lysine + Acyl-carrier protein (R12427, EC 2.3.1.181). Catalysed by lipoyl(octanoyl) transferase: lipB (BM1374166_01398).
2) [Lipoyl-carrier protein E2]-N6-octanoyl-L-lysine <=> Enzyme N6-(dihydrolipoyl)lysine. [Lipoyl-carrier protein E2]-N6-octanoyl-L-lysine + [Fe-S] cluster scaffold protein carrying a [4Fe-4S]2+ cluster + 2 S-Adenosyl-L-methionine + 2 Reduced [2Fe-2S] ferredoxin + 8 H+ <=> Enzyme N6-(dihydrolipoyl)lysine + [Fe-S] cluster scaffold protein + 2 Hydrogen sulfide + 4 Fe2+ + 2 L-Methionine + 2 5'-Deoxyadenosine + 2 Oxidized [2Fe-2S] ferredoxin (R12423, EC 2.8.1.8). Catalysed by lipoyl synthase: lipA (BM1374166_00806).
3) From the substrate of step 1: Octanoyl-[acp] <=> [Glycine cleavage system H]-N6-octanoyl-L-lysine. Octanoyl-[acp] + Glycine cleavage system H <=> [Glycine cleavage system H]-N6-octanoyl-L-lysine + Acyl-carrier protein (R12428, EC 2.3.1.181). Catalysed by lipoyl(octanoyl) transferase: lipB.
4) [Glycine cleavage system H]-N6-octanoyl-L-lysine <=> Dihydrolipoylprotein. [Glycine cleavage system H]-N6-octanoyl-L-lysine + [Fe-S] cluster scaffold protein carrying a [4Fe-4S]2+ cluster + 2 S-Adenosyl-L-methionine + 2 Reduced [2Fe-2S] ferredoxin + 8 H+ <=> Dihydrolipoylprotein + [Fe-S] cluster scaffold protein + 2 Hydrogen sulfide + 4 Fe2+ + 2 L-Methionine + 2 5'-Deoxyadenosine + 2 Oxidized [2Fe-2S] ferredoxin (R12424, EC 2.8.1.8). Catalysed by lipoyl synthase: lipA.

[Proline biosynthesis, glutamate => proline (module M00015, complete in this genome)]
1) L-Glutamate <=> L-Glutamyl 5-phosphate. ATP + L-Glutamate <=> ADP + L-Glutamyl 5-phosphate (R00239, EC 2.7.2.11). Catalysed by glutamate 5-kinase: proB (BM1374166_00155).
2) L-Glutamyl 5-phosphate <=> L-Glutamate 5-semialdehyde. L-Glutamate 5-semialdehyde + Orthophosphate + NADP+ <=> L-Glutamyl 5-phosphate + NADPH + H+ (R03313, EC 1.2.1.41). Catalysed by glutamate-5-semialdehyde dehydrogenase: proA (BM1374166_00156).
3) L-Glutamate 5-semialdehyde <=> (S)-1-Pyrroline-5-carboxylate. L-Glutamate 5-semialdehyde <=> (S)-1-Pyrroline-5-carboxylate + H2O (R03314). Non-enzymatic.
4) (S)-1-Pyrroline-5-carboxylate <=> L-Proline. L-Proline + NADP+ <=> (S)-1-Pyrroline-5-carboxylate + NADPH + H+ (R01251, EC 1.5.1.2). Catalysed by pyrroline-5-carboxylate reductase: proC (BM1374166_01766).

[Phosphatidylethanolamine (PE) biosynthesis, PA => PS => PE (module M00093, complete in this genome)]
1) Phosphatidate <=> CDP-diacylglycerol. CTP + Phosphatidate <=> Diphosphate + CDP-diacylglycerol (R01799, EC 2.7.7.41). Catalysed by phosphatidate cytidylyltransferase: cdsA1 (BM1374166_00854).
2) CDP-diacylglycerol <=> Phosphatidylserine. CDP-diacylglycerol + L-Serine <=> CMP + Phosphatidylserine (R01800, EC 2.7.8.8). Catalysed by CDP-diacylglycerol---serine O-phosphatidyltransferase: pssA (BM1374166_00744).
3) Phosphatidylserine <=> Phosphatidylethanolamine. Phosphatidylserine <=> Phosphatidylethanolamine + CO2 (R02055, EC 4.1.1.65). Catalysed by phosphatidylserine decarboxylase: psdA (BM1374166_00743).

[Glutathione biosynthesis, glutamate => glutathione (module M00118, complete in this genome)]
1) L-Glutamate <=> gamma-L-Glutamyl-L-cysteine. ATP + L-Glutamate + L-Cysteine <=> ADP + Orthophosphate + gamma-L-Glutamyl-L-cysteine (R00894, EC 6.3.2.2). Catalysed by glutamate---cysteine ligase: gshA (BM1374166_00568).
2) gamma-L-Glutamyl-L-cysteine <=> Glutathione. ATP + gamma-L-Glutamyl-L-cysteine + Glycine <=> ADP + Orthophosphate + Glutathione (R00497, EC 6.3.2.3). Catalysed by glutathione synthase: gshB (BM1374166_00241).

[CAM (Crassulacean acid metabolism), light (module M00169, complete in this genome)]
1) (S)-Malate <=> Pyruvate + CO2. (S)-Malate + NADP+ <=> Pyruvate + CO2 + NADPH + H+ (R00216, EC 1.1.1.40). Catalysed by malate dehydrogenase (oxaloacetate-decarboxylating)(NADP+): maeB1 (BM1374166_00094), maeB2 (BM1374166_01258).
2) Pyruvate <=> Phosphoenolpyruvate. ATP + Pyruvate + Orthophosphate <=> AMP + Phosphoenolpyruvate + Diphosphate (R00206, EC 2.7.9.1). Catalysed by pyruvate, orthophosphate dikinase: ppdK (BM1374166_00630).

[Reductive pentose phosphate cycle (Calvin cycle) (module M00165, partly present)]
1) CO2 + D-Ribulose 1,5-bisphosphate <=> 3-Phospho-D-glycerate. Reaction R00024. No gene is listed for this step.
2) 3-Phospho-D-glycerate <=> 3-Phospho-D-glyceroyl phosphate. Reaction R01512 (pgk), as in step 3 of module M00002.
3) 3-Phospho-D-glyceroyl phosphate <=> D-Glyceraldehyde 3-phosphate. Reaction R01061 (gap), as in step 2 of module M00002.
4) D-Glyceraldehyde 3-phosphate <=> Glycerone phosphate. Reaction R01015 (tpiA), as in step 1 of module M00002.
5) D-Glyceraldehyde 3-phosphate + Glycerone phosphate <=> D-Fructose 1,6-bisphosphate. D-Fructose 1,6-bisphosphate <=> Glycerone phosphate + D-Glyceraldehyde 3-phosphate (R01068, EC 4.1.2.13). Catalysed by fructose-bisphosphate aldolase, class I: fbaB_2 (BM1374166_02104).
6) D-Fructose 1,6-bisphosphate <=> D-Fructose 6-phosphate. D-Fructose 1,6-bisphosphate + H2O <=> D-Fructose 6-phosphate + Orthophosphate (R00762, EC 3.1.3.11). Catalysed by fructose-1,6-bisphosphatase II / sedoheptulose-1,7-bisphosphatase: glpX (BM1374166_01311).
7) D-Fructose 6-phosphate + D-Glyceraldehyde 3-phosphate <=> D-Erythrose 4-phosphate + D-Xylulose 5-phosphate. Reaction R01067 (tktA), as in step 1 of module M00007.
8) D-Erythrose 4-phosphate + Glycerone phosphate <=> Sedoheptulose 1,7-bisphosphate. Sedoheptulose 1,7-bisphosphate <=> Glycerone phosphate + D-Erythrose 4-phosphate (R01829, EC 4.1.2.13). Catalysed by fructose-bisphosphate aldolase, class I: fbaB_2.
9) From the product of step 7: D-Erythrose 4-phosphate + D-Fructose 6-phosphate <=> Sedoheptulose 7-phosphate + D-Glyceraldehyde 3-phosphate. Reaction R08575 (talC), as in step 2 of module M00007.
10) From the product of step 8: Sedoheptulose 1,7-bisphosphate <=> Sedoheptulose 7-phosphate. Sedoheptulose 1,7-bisphosphate + H2O <=> Sedoheptulose 7-phosphate + Orthophosphate (R01845, EC 3.1.3.11, 3.1.3.37). Catalysed by fructose-1,6-bisphosphatase II / sedoheptulose-1,7-bisphosphatase: glpX.
11) Sedoheptulose 7-phosphate + D-Glyceraldehyde 3-phosphate <=> D-Ribose 5-phosphate + D-Xylulose 5-phosphate. Reaction R01641 (tktA), as in step 3 of module M00007.
12) D-Ribose 5-phosphate <=> D-Ribulose 5-phosphate. Reaction R01056 (rpiA), as in step 5 of module M00007.
13) From the product of step 11: D-Xylulose 5-phosphate <=> D-Ribulose 5-phosphate. Reaction R01529 (rpe), as in step 4 of module M00007.
14) D-Ribulose 5-phosphate <=> D-Ribulose 1,5-bisphosphate. Reaction R01523. No gene is listed for this step.

[Valine/isoleucine biosynthesis, pyruvate => valine / 2-oxobutanoate => isoleucine (module M00019, partly present)]
1) Pyruvate <=> (S)-2-Acetolactate. (S)-2-Acetolactate + CO2 <=> 2 Pyruvate (R00226, EC 2.2.1.6). Catalysed by acetolactate synthase I/II/III large subunit: ilvB (BM1374166_01486).
2) (S)-2-Acetolactate <=> 3-Hydroxy-3-methyl-2-oxobutanoic acid (R05071, EC 1.1.1.86). Catalysed by ketol-acid reductoisomerase: ilvC (BM1374166_01477).
3) 3-Hydroxy-3-methyl-2-oxobutanoic acid => (R)-2,3-Dihydroxy-3-methylbutanoate. (R)-2,3-Dihydroxy-3-methylbutanoate + NADP+ <=> 3-Hydroxy-3-methyl-2-oxobutanoic acid + NADPH + H+ (R04440, EC 1.1.1.86). Catalysed by ketol-acid reductoisomerase: ilvC.
Alternative to steps 2-3: (S)-2-Acetolactate => (R)-2,3-Dihydroxy-3-methylbutanoate. (R)-2,3-Dihydroxy-3-methylbutanoate + NADP+ <=> (S)-2-Acetolactate + NADPH + H+ (R04439, EC 1.1.1.86). Catalysed by ketol-acid reductoisomerase: ilvC.
4) (R)-2,3-Dihydroxy-3-methylbutanoate <=> 3-Methyl-2-oxobutanoic acid. (R)-2,3-Dihydroxy-3-methylbutanoate <=> 3-Methyl-2-oxobutanoic acid + H2O (R04441, EC 4.2.1.9). Catalysed by dihydroxy-acid dehydratase: ilvD (BM1374166_00092).
5) 3-Methyl-2-oxobutanoic acid <=> L-Valine. L-Valine + 2-Oxoglutarate <=> 3-Methyl-2-oxobutanoic acid + L-Glutamate (R01214, EC 2.6.1.42). Catalysed by branched-chain amino acid aminotransferase: ilvE (BM1374166_01310).
6) New starting compound: 2-Oxobutanoate <=> (S)-2-Aceto-2-hydroxybutanoate. Pyruvate + 2-Oxobutanoate <=> (S)-2-Aceto-2-hydroxybutanoate + CO2 (R08648, EC 2.2.1.6). Catalysed by acetolactate synthase I/II/III large subunit: ilvB.
7) (S)-2-Aceto-2-hydroxybutanoate <=> (R)-3-Hydroxy-3-methyl-2-oxopentanoate (R05069, EC 1.1.1.86). Catalysed by ketol-acid reductoisomerase: ilvC.
8) (R)-3-Hydroxy-3-methyl-2-oxopentanoate => (R)-2,3-Dihydroxy-3-methylpentanoate. (R)-2,3-Dihydroxy-3-methylpentanoate + NADP+ <=> (R)-3-Hydroxy-3-methyl-2-oxopentanoate + NADPH + H+ (R05068, EC 1.1.1.86). Catalysed by ketol-acid reductoisomerase: ilvC.
9) (R)-2,3-Dihydroxy-3-methylpentanoate <=> (S)-3-Methyl-2-oxopentanoic acid. (R)-2,3-Dihydroxy-3-methylpentanoate <=> (S)-3-Methyl-2-oxopentanoic acid + H2O (R05070, EC 4.2.1.9). Catalysed by dihydroxy-acid dehydratase: ilvD.
10) (S)-3-Methyl-2-oxopentanoic acid <=> L-Isoleucine. L-Isoleucine + 2-Oxoglutarate <=> (S)-3-Methyl-2-oxopentanoic acid + L-Glutamate (R02199, EC 2.6.1.42). Catalysed by branched-chain amino acid aminotransferase: ilvE.

[Pentose phosphate pathway (Pentose phosphate cycle) (module M00004, partly present)]
1) beta-D-Glucose 6-phosphate <=> D-Glucono-1,5-lactone 6-phosphate. Reaction R02736 (zwf), as in step 1 of module M00008. Alternatively: beta-D-Glucose 6-phosphate + NAD+ <=> D-Glucono-1,5-lactone 6-phosphate + NADH + H+ (R10907, EC 1.1.1.363). Catalysed by glucose-6-phosphate 1-dehydrogenase: zwf.
2) D-Glucono-1,5-lactone 6-phosphate <=> 6-Phospho-D-gluconate. Reaction R02035 (pgl), as in step 2 of module M00008.
3) 6-Phospho-D-gluconate <=> D-Ribulose 5-phosphate. Reaction R01528 or R10221. No gene is listed for this step.
4) D-Ribulose 5-phosphate <=> D-Xylulose 5-phosphate. Reaction R01529 (rpe), as in step 4 of module M00007.
5) From the product of step 3: D-Ribulose 5-phosphate <=> D-Ribose 5-phosphate. Reaction R01056 (rpiA), as in step 5 of module M00007.
6) D-Ribose 5-phosphate + D-Xylulose 5-phosphate <=> Sedoheptulose 7-phosphate + D-Glyceraldehyde 3-phosphate. Reaction R01641 (tktA), as in step 3 of module M00007.
7) Sedoheptulose 7-phosphate + D-Glyceraldehyde 3-phosphate <=> D-Erythrose 4-phosphate + D-Fructose 6-phosphate. Reaction R08575 (talC), as in step 2 of module M00007.
8) D-Erythrose 4-phosphate + D-Xylulose 5-phosphate <=> D-Fructose 6-phosphate + D-Glyceraldehyde 3-phosphate. Reaction R01067 (tktA), as in step 1 of module M00007.
9) D-Fructose 6-phosphate <=> alpha-D-Glucose 6-phosphate. alpha-D-Glucose 6-phosphate <=> D-Fructose 6-phosphate (R13199, EC 5.3.1.9). Catalysed by glucose-6-phosphate isomerase: pgi (BM1374166_00132).
10) alpha-D-Glucose 6-phosphate <=> beta-D-Glucose 6-phosphate (R02739, EC 5.3.1.9). Catalysed by glucose-6-phosphate isomerase: pgi.

[Riboflavin biosynthesis, plants and bacteria, GTP => riboflavin/FMN/FAD (module M00125, partly present)]
1) GTP <=> 2,5-Diamino-6-(5-phospho-D-ribosylamino)pyrimidin-4(3H)-one. GTP + 4 H2O <=> Formate + 2,5-Diamino-6-(5-phospho-D-ribosylamino)pyrimidin-4(3H)-one + 2 Orthophosphate (R00425, EC 3.5.4.25). Catalysed by 3,4-dihydroxy 2-butanone 4-phosphate synthase / GTP cyclohydrolase II: ribA (BM1374166_00604).
2) 2,5-Diamino-6-(5-phospho-D-ribosylamino)pyrimidin-4(3H)-one <=> 5-Amino-6-(5'-phosphoribosylamino)uracil. 2,5-Diamino-6-(5-phospho-D-ribosylamino)pyrimidin-4(3H)-one + H2O <=> 5-Amino-6-(5'-phosphoribosylamino)uracil + Ammonia (R03459, EC 3.5.4.26). Catalysed by diaminohydroxyphosphoribosylaminopyrimidine deaminase / 5-amino-6-(5-phosphoribosylamino)uracil reductase: ribD (BM1374166_01249).
3) 5-Amino-6-(5'-phosphoribosylamino)uracil <=> 5-Amino-6-(5'-phospho-D-ribitylamino)uracil. 5-Amino-6-(5'-phospho-D-ribitylamino)uracil + NADP+ <=> 5-Amino-6-(5'-phosphoribosylamino)uracil + NADPH + H+ (R03458, EC 1.1.1.193). Catalysed by diaminohydroxyphosphoribosylaminopyrimidine deaminase / 5-amino-6-(5-phosphoribosylamino)uracil reductase: ribD.
4) 5-Amino-6-(5'-phospho-D-ribitylamino)uracil <=> 5-Amino-6-(1-D-ribitylamino)uracil. Reaction R07280. No gene is listed for this step.
5) New starting compound: D-Ribulose 5-phosphate <=> L-3,4-Dihydroxybutan-2-one 4-phosphate. D-Ribulose 5-phosphate <=> L-3,4-Dihydroxybutan-2-one 4-phosphate + Formate (R07281, EC 4.1.99.12). Catalysed by 3,4-dihydroxy 2-butanone 4-phosphate synthase / GTP cyclohydrolase II: ribA.
6) 5-Amino-6-(1-D-ribitylamino)uracil + L-3,4-Dihydroxybutan-2-one 4-phosphate <=> 6,7-Dimethyl-8-(D-ribityl)lumazine. 5-Amino-6-(1-D-ribitylamino)uracil + L-3,4-Dihydroxybutan-2-one 4-phosphate <=> 6,7-Dimethyl-8-(D-ribityl)lumazine + 2 H2O + Orthophosphate (R04457, EC 2.5.1.78). Catalysed by 6,7-dimethyl-8-ribityllumazine synthase: ribH (BM1374166_01247).
7) 6,7-Dimethyl-8-(D-ribityl)lumazine <=> Riboflavin. 2 6,7-Dimethyl-8-(D-ribityl)lumazine <=> Riboflavin + 5-Amino-6-(1-D-ribitylamino)uracil (R00066, EC 2.5.1.9). Catalysed by riboflavin synthase: ribE (BM1374166_01248).
8) Riboflavin <=> FMN. ATP + Riboflavin <=> ADP + FMN (R00549, EC 2.7.1.26). Catalysed by riboflavin kinase / FMN adenylyltransferase: ribF (BM1374166_01599).
9) FMN <=> FAD. ATP + FMN <=> Diphosphate + FAD (R00161, EC 2.7.7.2). Catalysed by riboflavin kinase / FMN adenylyltransferase: ribF.

[KDO2-lipid A biosynthesis, Raetz pathway, LpxL-LpxM type (module M00060, partly present)]
1) UDP-N-acetyl-alpha-D-glucosamine <=> UDP-3-O-(3-hydroxytetradecanoyl)-N-acetylglucosamine. (3R)-3-Hydroxytetradecanoyl-[acyl-carrier protein] + UDP-N-acetyl-alpha-D-glucosamine <=> Acyl-carrier protein + UDP-3-O-(3-hydroxytetradecanoyl)-N-acetylglucosamine (R04567, EC 2.3.1.129). Catalysed by UDP-N-acetylglucosamine acyltransferase: lpxA (BM1374166_00859).
2) UDP-3-O-(3-hydroxytetradecanoyl)-N-acetylglucosamine <=> UDP-3-O-(3-hydroxytetradecanoyl)-D-glucosamine. UDP-3-O-(3-hydroxytetradecanoyl)-N-acetylglucosamine + H2O <=> UDP-3-O-(3-hydroxytetradecanoyl)-D-glucosamine + Acetate (R04587, EC 3.5.1.108). Catalysed by UDP-3-O-[3-hydroxymyristoyl] N-acetylglucosamine deacetylase: lpxC (BM1374166_01511).
3) UDP-3-O-(3-hydroxytetradecanoyl)-D-glucosamine <=> UDP-2,3-bis(3-hydroxytetradecanoyl)glucosamine. UDP-3-O-(3-hydroxytetradecanoyl)-D-glucosamine + (3R)-3-Hydroxytetradecanoyl-[acyl-carrier protein] <=> UDP-2,3-bis(3-hydroxytetradecanoyl)glucosamine + Acyl-carrier protein (R04550, EC 2.3.1.191). Catalysed by UDP-3-O-[3-hydroxymyristoyl] glucosamine N-acyltransferase: lpxD (BM1374166_00857).
4) UDP-2,3-bis(3-hydroxytetradecanoyl)glucosamine <=> Lipid X. UDP-2,3-bis(3-hydroxytetradecanoyl)glucosamine + H2O <=> UMP + Lipid X (R04549, EC 3.6.1.54). Catalysed by UDP-2,3-diacylglucosamine hydrolase: cdsA2 (BM1374166_00860).
5) UDP-2,3-bis(3-hydroxytetradecanoyl)glucosamine + Lipid X <=> Lipid A disaccharide. UDP-2,3-bis(3-hydroxytetradecanoyl)glucosamine + Lipid X <=> UDP + Lipid A disaccharide (R04606, EC 2.4.1.182). Catalysed by lipid-A-disaccharide synthase: lpxB (BM1374166_00861).
6) Lipid A disaccharide <=> 2,3,2'3'-Tetrakis(3-hydroxytetradecanoyl)-D-glucosaminyl-1,6-beta-D-glucosamine 1,4'-bisphosphate. ATP + Lipid A disaccharide <=> ADP + 2,3,2'3'-Tetrakis(3-hydroxytetradecanoyl)-D-glucosaminyl-1,6-beta-D-glucosamine 1,4'-bisphosphate (R04657, EC 2.7.1.130). Catalysed by tetraacyldisaccharide 4'-kinase: lpxK (BM1374166_00267).
7) 2,3,2'3'-Tetrakis(3-hydroxytetradecanoyl)-D-glucosaminyl-1,6-beta-D-glucosamine 1,4'-bisphosphate <=> 3-Deoxy-D-manno-octulosonyl-lipid IV(A). 2,3,2'3'-Tetrakis(3-hydroxytetradecanoyl)-D-glucosaminyl-1,6-beta-D-glucosamine 1,4'-bisphosphate + CMP-3-deoxy-D-manno-octulosonate <=> 3-Deoxy-D-manno-octulosonyl-lipid IV(A) + CMP (R04658, EC 2.4.99.12). Catalysed by 3-deoxy-D-manno-octulosonic-acid transferase: kdtA (BM1374166_00266).
8) 3-Deoxy-D-manno-octulosonyl-lipid IV(A) <=> KDO2-lipid IVA. 3-Deoxy-D-manno-octulosonyl-lipid IV(A) + CMP-3-deoxy-D-manno-octulosonate <=> KDO2-lipid IVA + CMP (R05074, EC 2.4.99.13). Catalysed by 3-deoxy-D-manno-octulosonic-acid transferase: kdtA.
9) KDO2-lipid IVA <=> Lauroyl-KDO2-lipid IV(A). Reaction R05146. No gene is listed for this step.
10) Lauroyl-KDO2-lipid IV(A) <=> KDO2-lipid A. Reaction R05075. No gene is listed for this step.

[Pimeloyl-ACP biosynthesis, BioC-BioH pathway, malonyl-ACP => pimeloyl-ACP (module M00572, partly present)]
1) Malonyl-[acyl-carrier protein] <=> Malonyl-[acp] methyl ester. Reaction R09543. No gene is listed for this step.
2) Malonyl-[acp] methyl ester <=> 3-Ketoglutaryl-[acp] methyl ester. Malonyl-[acp] methyl ester + Malonyl-[acyl-carrier protein] <=> 3-Ketoglutaryl-[acp] methyl ester + CO2 + Acyl-carrier protein (R10115, EC 2.3.1.179, 2.3.1.41). Catalysed by 3-oxoacyl-[acyl-carrier-protein] synthase I: fabB; 3-oxoacyl-[acyl-carrier-protein] synthase II: fabF1, fabF2, fabF3.
3) 3-Ketoglutaryl-[acp] methyl ester <=> 3-Hydroxyglutaryl-[acp] methyl ester. 3-Ketoglutaryl-[acp] methyl ester + NADPH + H+ <=> 3-Hydroxyglutaryl-[acp] methyl ester + NADP+ (R10116, EC 1.1.1.100). Catalysed by 3-oxoacyl-[acyl-carrier protein] reductase: fabG.
4) 3-Hydroxyglutaryl-[acp] methyl ester <=> Enoylglutaryl-[acp] methyl ester. 3-Hydroxyglutaryl-[acp] methyl ester <=> Enoylglutaryl-[acp] methyl ester + H2O (R10117, EC 4.2.1.59). Catalysed by 3-hydroxyacyl-[acyl-carrier-protein] dehydratase: fabZ.
5) Enoylglutaryl-[acp] methyl ester <=> Glutaryl-[acp] methyl ester. Enoylglutaryl-[acp] methyl ester + NADPH + H+ <=> Glutaryl-[acp] methyl ester + NADP+ (R10118, EC 1.3.1.10). Catalysed by enoyl-[acyl-carrier protein] reductase I: fabI1, fabI2.
6) Glutaryl-[acp] methyl ester <=> 3-Ketopimeloyl-[acp] methyl ester. Glutaryl-[acp] methyl ester + Malonyl-[acyl-carrier protein] <=> 3-Ketopimeloyl-[acp] methyl ester + CO2 + Acyl-carrier protein (R10119, EC 2.3.1.179, 2.3.1.41). Catalysed by 3-oxoacyl-[acyl-carrier-protein] synthase I: fabB; 3-oxoacyl-[acyl-carrier-protein] synthase II: fabF1, fabF2, fabF3.
7) 3-Ketopimeloyl-[acp] methyl ester <=> 3-Hydroxypimeloyl-[acp] methyl ester. 3-Ketopimeloyl-[acp] methyl ester + NADPH + H+ <=> 3-Hydroxypimeloyl-[acp] methyl ester + NADP+ (R10120, EC 1.1.1.100). Catalysed by 3-oxoacyl-[acyl-carrier protein] reductase: fabG.
8) 3-Hydroxypimeloyl-[acp] methyl ester <=> Enoylpimeloyl-[acp] methyl ester. 3-Hydroxypimeloyl-[acp] methyl ester <=> Enoylpimeloyl-[acp] methyl ester + H2O (R10121, EC 4.2.1.59). Catalysed by 3-hydroxyacyl-[acyl-carrier-protein] dehydratase: fabZ.
9) Enoylpimeloyl-[acp] methyl ester <=> Pimeloyl-[acyl-carrier protein] methyl ester. Enoylpimeloyl-[acp] methyl ester + NADPH + H+ <=> Pimeloyl-[acyl-carrier protein] methyl ester + NADP+ (R10122, EC 1.3.1.10). Catalysed by enoyl-[acyl-carrier protein] reductase I: fabI1, fabI2.
10) Pimeloyl-[acyl-carrier protein] methyl ester <=> Pimeloyl-[acyl-carrier protein]. Reaction R09725. No gene is listed for this step.

[Tetrahydrofolate biosynthesis, GTP => THF (module M00126, partly present)]
1) GTP <=> Formamidopyrimidine nucleoside triphosphate. GTP + H2O <=> Formamidopyrimidine nucleoside triphosphate (R00428, EC 3.5.4.16). Catalysed by GTP cyclohydrolase IA: folE (BM1374166_01236).
2) Formamidopyrimidine nucleoside triphosphate <=> 2,5-Diaminopyrimidine nucleoside triphosphate. Formamidopyrimidine nucleoside triphosphate + H2O <=> 2,5-Diaminopyrimidine nucleoside triphosphate + Formate (R05046, EC 3.5.4.16). Catalysed by GTP cyclohydrolase IA: folE.
3) 2,5-Diaminopyrimidine nucleoside triphosphate <=> 2,5-Diamino-6-(5'-triphosphoryl-3',4'-trihydroxy-2'-oxopentyl)-amino-4-oxopyrimidine (R05048, EC 3.5.4.16). Catalysed by GTP cyclohydrolase IA: folE.
4) 2,5-Diamino-6-(5'-triphosphoryl-3',4'-trihydroxy-2'-oxopentyl)-amino-4-oxopyrimidine <=> 7,8-Dihydroneopterin 3'-triphosphate. 7,8-Dihydroneopterin 3'-triphosphate + H2O <=> 2,5-Diamino-6-(5'-triphosphoryl-3',4'-trihydroxy-2'-oxopentyl)-amino-4-oxopyrimidine (R04639, EC 3.5.4.16). Catalysed by GTP cyclohydrolase IA: folE.
5) 7,8-Dihydroneopterin 3'-triphosphate <=> Dihydroneopterin phosphate. Reaction R04638. No gene is listed for this step.
6) Dihydroneopterin phosphate <=> 7,8-Dihydroneopterin. Reaction R04621. No gene is listed for this step.
7) 7,8-Dihydroneopterin <=> 6-(Hydroxymethyl)-7,8-dihydropterin. Reaction R03504. No gene is listed for this step.
8) 6-(Hydroxymethyl)-7,8-dihydropterin <=> 6-Hydroxymethyl-7,8-dihydropterin diphosphate. Reaction R03503. No gene is listed for this step.
9) From the product of step 7: 6-(Hydroxymethyl)-7,8-dihydropterin <=> Dihydropteroate. Reaction R03066. No gene is listed for this step.
10) From the product of step 8: 6-Hydroxymethyl-7,8-dihydropterin diphosphate <=> Dihydropteroate. Reaction R03067. No gene is listed for this step.
11) Dihydropteroate <=> Dihydrofolate. ATP + Dihydropteroate + L-Glutamate <=> ADP + Orthophosphate + Dihydrofolate (R02237, EC 6.3.2.12, 6.3.2.17). Catalysed by dihydrofolate synthase / folylpolyglutamate synthase: folC (BM1374166_00032).
12) Dihydrofolate <=> Tetrahydrofolate. Tetrahydrofolate + NAD+ <=> Dihydrofolate + NADH + H+ (R00936, EC 1.5.1.3). Catalysed by dihydrofolate reductase: folA (BM1374166_01491). Alternatively: Tetrahydrofolate + NADP+ <=> Dihydrofolate + NADPH + H+ (R00939, EC 1.5.1.3). Catalysed by dihydrofolate reductase: folA.

[C5 isoprenoid biosynthesis, non-mevalonate pathway (module M00096, partly present)]
1) D-Glyceraldehyde 3-phosphate + Pyruvate <=> 1-Deoxy-D-xylulose 5-phosphate. Pyruvate + D-Glyceraldehyde 3-phosphate <=> 1-Deoxy-D-xylulose 5-phosphate + CO2 (R05636, EC 2.2.1.7). Catalysed by 1-deoxy-D-xylulose-5-phosphate synthase: dxs (BM1374166_00606).
2) 1-Deoxy-D-xylulose 5-phosphate <=> 2-C-Methyl-D-erythritol 4-phosphate. Reaction R05688. No gene is listed for this step.
3) 2-C-Methyl-D-erythritol 4-phosphate <=> 4-(Cytidine 5'-diphospho)-2-C-methyl-D-erythritol. 2-C-Methyl-D-erythritol 4-phosphate + CTP <=> 4-(Cytidine 5'-diphospho)-2-C-methyl-D-erythritol + Diphosphate (R05633, EC 2.7.7.60). Catalysed by 2-C-methyl-D-erythritol 4-phosphate cytidylyltransferase / 2-C-methyl-D-erythritol 2,4-cyclodiphosphate synthase: ispDF (BM1374166_00809).
4) 4-(Cytidine 5'-diphospho)-2-C-methyl-D-erythritol <=> 2-Phospho-4-(cytidine 5'-diphospho)-2-C-methyl-D-erythritol. 4-(Cytidine 5'-diphospho)-2-C-methyl-D-erythritol + ATP <=> 2-Phospho-4-(cytidine 5'-diphospho)-2-C-methyl-D-erythritol + ADP (R05634, EC 2.7.1.148). Catalysed by 4-diphosphocytidyl-2-C-methyl-D-erythritol kinase: ispE (BM1374166_00593).
5) 2-Phospho-4-(cytidine 5'-diphospho)-2-C-methyl-D-erythritol <=> 2-C-Methyl-D-erythritol 2,4-cyclodiphosphate. 2-Phospho-4-(cytidine 5'-diphospho)-2-C-methyl-D-erythritol <=> 2-C-Methyl-D-erythritol 2,4-cyclodiphosphate + CMP (R05637, EC 4.6.1.12). Catalysed by 2-C-methyl-D-erythritol 4-phosphate cytidylyltransferase / 2-C-methyl-D-erythritol 2,4-cyclodiphosphate synthase: ispDF.
